One subsystem of Latilactobacillus_curvatus_ELA214059_testmultiplegenomes (TheMEMOLab/SalmonMicrobialGenomeAtlas_SMGA), a genome-scale metabolic model of Latilactobacillus curvatus: 3 reactions and 2 genes.

1. Alanyl Aminopeptidase (Cys-Gly), EC 3.4.11.1, 3.4.11.2, 3.4.11.23
   L-cysteinylglycine + H2O → L-cysteine + Glycine  (cytosol)
   Genes: Latilactobacillus_curvatus_ELA214059__testmultiplegenomes.RAST.CDS.841

2. Gamma-Glutamylcysteine Synthetase, EC 6.3.2.2
   ATP + L-cysteine + L-glutamate → ADP + gamma-L-Glutamyl-L-cysteine + H+ + phosphate  (cytosol)
   Genes: Latilactobacillus_curvatus_ELA214059__testmultiplegenomes.RAST.CDS.1225

3. Glutathione Synthetase, EC 6.3.2.3
   ATP + gamma-L-Glutamyl-L-cysteine + Glycine → ADP + Reduced glutathione + H+ + phosphate  (cytosol)
   Genes: Latilactobacillus_curvatus_ELA214059__testmultiplegenomes.RAST.CDS.1225

Genes: Latilactobacillus_curvatus_ELA214059__testmultiplegenomes.RAST.CDS.841, Latilactobacillus_curvatus_ELA214059__testmultiplegenomes.RAST.CDS.1225

Subsystem: Glutathione metabolism